One subsystem of SRR9222196.asm1 (Gibbons-Lab/2021_microbiome_course_data), a genome-scale metabolic model of an organism or community that the file does not name: 11 reactions and 11 genes.
The model file names no subsystems; reactions are grouped by the subsystem or pathway that their identifiers have in BiGG, VMH, KEGG or MetaCyc, so a group may be only a fragment of its pathway.

- 2-Demethylmenaquinol 8 + Fumarate -> 2-Demethylmenaquinone 8 + Succinate in the cytosol. Fumarate reductase (EC 1.3.99.1), no gene assigned.
- ATP + Coenzyme A + Succinate <-> ADP + Phosphate + Succinyl-CoA in the cytosol. Succinyl-CoA synthetase (ADP-forming) (EC 6.2.1.5), encoded by k141_13_102.
- Fumarate + H2O <-> L-Malate in the cytosol. Fumarase (EC 4.2.1.2), encoded by k141_44_4 or (k141_44_3 and k141_44_4).
- L-Malate + Nicotinamide adenine dinucleotide <-> H+ + Nicotinamide adenine dinucleotide - reduced + Oxaloacetate in the cytosol. Malate dehydrogenase (EC 1.1.1.299, 1.1.1.37), encoded by k141_34_5.
- Acetyl-CoA + H2O + Oxaloacetate -> Citrate + Coenzyme A + H+ in the cytosol. Citrate synthase (EC 2.3.3.1, 2.3.3.16, 2.3.3.3), no gene assigned.
- Citrate <-> Isocitrate in the cytosol. Aconitate hydratase (EC 4.2.1.3), encoded by k141_13_86 or k141_13_87 or k141_47_168 or (k141_13_86 and k141_13_87).
- Cis-Aconitate + H2O <-> Isocitrate in the cytosol. Aconitase (half-reaction B, Isocitrate hydro-lyase) (EC 4.2.1.3), encoded by k141_13_86 or k141_13_87 or k141_47_168.
- Isocitrate + Nicotinamide adenine dinucleotide phosphate <-> 2-Oxoglutarate + CO2 + Nicotinamide adenine dinucleotide phosphate - reduced in the cytosol. Isocitrate dehydrogenase (NADP) (EC 1.1.1.42), encoded by k141_13_88.
- 2-Oxoglutarate + Coenzyme A + Nicotinamide adenine dinucleotide -> CO2 + Nicotinamide adenine dinucleotide - reduced + Succinyl-CoA in the cytosol. 2-Oxogluterate dehydrogenase (EC 1.2.1.52, 1.2.4.2, 1.8.1.4, 2.3.1.61), encoded by k141_28_54.
- 2-Oxoglutarate + Coenzyme A + 2 Oxidized ferredoxin -> CO2 + 2 Reduced ferredoxin + H+ + Succinyl-CoA in the cytosol. MNXR84838, encoded by k141_29_113 and k141_37_387.
- Citrate <-> Cis-Aconitate + H2O in the cytosol. Aconitase (half-reaction A, Citrate hydro-lyase) (EC 4.2.1.3), encoded by k141_13_86 or k141_13_87 or k141_47_168.

Subsystem: Citric Acid Cycle